Glycolysis / Gluconeogenesis in an organism or community that the file does not name
Subsystem of SRR9274835.asm1 (Gibbons-Lab/2021_microbiome_course_data), a genome-scale metabolic model of an organism or community that the file does not name. It holds 27 reactions and 34 genes.
The model file names no subsystems; reactions are grouped by the subsystem or pathway that their identifiers have in BiGG, VMH, KEGG or MetaCyc, so a group may be only a fragment of its pathway.

1. 6-phospho-beta-glucosidase, EC 3.2.1.86
   H2O + Salicin 6-phosphate ⇌ 2-(Hydroxymethyl)phenol + D-Glucose 6-phosphate  (cytosol)
   Genes: k141_292_77

2. Glucose-6-phosphate phosphatase, EC 3.1.3.58, 3.1.3.9
   D-Glucose 6-phosphate + H2O → D-Glucose + Phosphate  (cytosol)
   Genes: k141_341_109 or k141_341_11 or k141_381_290

3. GalMr_2
   Alpha D-glucose ⇌ D-Glucose  (cytosol)

4. Hexokinase (D-glucose:ATP), EC 2.7.1.1, 2.7.1.2
   ATP + D-Glucose → ADP + D-Glucose 6-phosphate + H+  (cytosol)
   Genes: k141_111_195 or k141_327_71 or k141_341_31 or k141_381_176 or k141_381_290

5. Glucose-6-phosphate isomerase, EC 5.3.1.9
   D-Glucose 6-phosphate ⇌ D-Fructose 6-phosphate  (cytosol)
   Genes: k141_111_160

6. Glucose 6 phosphate isomerase, EC 5.3.1.9
   Beta D glucose 6 phosphate ⇌ D-Fructose 6-phosphate  (cytosol)
   Genes: k141_111_160

7. Glucose-6-phosphateisomerase,glycosome
   Alpha-D-glucose 6 phosphate ⇌ D-Fructose 6-phosphate  (cytosol)
   Genes: k141_111_160

8. Alcohol dehydrogenase (ethanol, NADP), EC 1.1.1.1, 1.1.1.184, 1.1.1.2, 1.1.1.21, 1.1.1.71
   Ethanol + NADP+ ⇌ Acetaldehyde + H+ + NADPH  (cytosol)
   Genes: k141_186_16 or k141_381_133 or k141_381_134

9. Enolase, EC 4.2.1.11
   D-Glycerate 2-phosphate ⇌ H2O + Phosphoenolpyruvate  (cytosol)
   Genes: k141_381_328

10. Pyruvate kinase, EC 2.7.1.40
   ADP + H+ + Phosphoenolpyruvate → ATP + Pyruvate  (cytosol)
   Genes: k141_381_364

11. L-lactate dehydrogenase, EC 1.1.1.27
   L-Lactate + NAD+ ⇌ H+ + NADH + Pyruvate  (cytosol)
   Genes: k141_341_12 or k141_381_153

12. Pyruvate dehydrogenase, EC 1.2.1.51, 1.2.4.1, 1.8.1.4, 2.3.1.12
   CoA + NAD+ + Pyruvate → Acetyl-CoA + CO2 + NADH  (cytosol)
   Genes: k141_238_17 or k141_328_117 or k141_381_307 or (k141_238_16 and k141_238_17) or (k141_238_16 and k141_381_307) or (k141_238_16 and k141_238_17 and k141_328_117) or (k141_238_16 and k141_238_17 and k141_381_307)

13. Phosphoenolpyruvate synthase, EC 2.7.9.2
   ATP + H2O + Pyruvate → AMP + 2 H+ + Phosphoenolpyruvate + Phosphate  (cytosol)
   Genes: k141_292_93

14. Fructose-bisphosphate aldolase, EC 4.1.2.13
   D-Fructose 1,6-bisphosphate ⇌ Dihydroxyacetone phosphate + Glyceraldehyde 3-phosphate  (cytosol)
   Genes: k141_185_55

15. Triose-phosphate isomerase, EC 5.3.1.1
   Dihydroxyacetone phosphate ⇌ Glyceraldehyde 3-phosphate  (cytosol)
   Genes: k141_341_14 or k141_341_15

16. Glyceraldehyde-3-phosphate dehydrogenase, EC 1.2.1.12, 1.2.1.59
   Glyceraldehyde 3-phosphate + NAD+ + Phosphate ⇌ 3-Phospho-D-glyceroyl phosphate + H+ + NADH  (cytosol)
   Genes: k141_381_200

17. Glyceraldehyde-3-phosphate dehydrogenase (NAD(P)+) (phosphorylating), EC 1.2.1.13, 1.2.1.59
   3-Phospho-D-glyceroyl phosphate + H+ + NADPH → Glyceraldehyde 3-phosphate + NADP+ + Phosphate  (cytosol)
   Genes: k141_381_200

18. Phosphoglycerate kinase, EC 2.7.2.3
   3-Phospho-D-glycerate + ATP ⇌ 3-Phospho-D-glyceroyl phosphate + ADP  (cytosol)
   Genes: k141_341_15

19. Fructose-bisphosphatase, EC 3.1.3.11
   D-Fructose 1,6-bisphosphate + H2O → D-Fructose 6-phosphate + Phosphate  (cytosol)
   Genes: k141_292_73 or k141_381_244

20. Glucose-1-phosphatase, EC 3.1.3.10
   D-Glucose 1-phosphate + H2O → D-Glucose + Phosphate  (cytosol)
   Genes: k141_292_73 or k141_341_109 or k141_381_239

21. Glucose-1-phosphatase, EC 3.1.3.10
   D-Glucose 1-phosphate + H2O → D-Glucose + Phosphate  (periplasm)
   Genes: k141_292_156

22. Glycine-cleavage complex, EC 1.8.1.4
   Dihydrolipolprotein H2S2X + NAD+ → H+ + Lipoylprotein S2X + NADH  (cytosol)
   Genes: k141_328_117 or k141_381_307 or (k141_328_117 and k141_381_12)

23. Glucose-1-phosphate adenylyltransferase, EC 2.7.7.27
   ATP + D-Glucose 1-phosphate + H+ → ADPglucose + Diphosphate  (cytosol)
   Genes: k141_119_46

24. Glucokinase/hexokinase (glc-A)
   ATP + Alpha D-glucose → ADP + Alpha-D-glucose 6 phosphate + H+  (cytosol)
   Genes: k141_327_71

25. Phosphoglycerate mutase, EC 5.4.2.1, 5.4.2.11, 5.4.2.12
   D-Glycerate 2-phosphate ⇌ 3-Phospho-D-glycerate  (cytosol)
   Genes: k141_328_144

26. 1,4-alpha-glucan branching enzyme (glycogen -> bglycogen), EC 2.4.1.18
   Glycogen C6H10O5 → Branching glycogen  (cytosol)
   Genes: k141_381_353

27. Glycogen debranching enzyme (bglycogen -> glycogen), EC 2.4.1.18
   Branching glycogen → Glycogen C6H10O5  (cytosol)
   Genes: k141_381_370

Genes: k141_292_77, k141_186_16, k141_381_133, k141_381_134, k141_381_328, k141_185_55, k141_292_73, k141_381_244, k141_341_109, k141_381_239, k141_292_156, k141_111_160, k141_341_11, k141_381_290, k141_381_200, k141_328_117, k141_381_307, k141_381_12, k141_381_353, k141_381_370, k141_119_46, k141_327_71, k141_111_195, k141_341_31, k141_381_176, k141_341_12, k141_381_153, k141_238_17, k141_238_16, k141_341_15, k141_328_144, k141_292_93, k141_381_364, k141_341_14